phospholipid remodeling (phosphatidylcholine, yeast) in Enterobacter hormaechei
Subsystem of Enterobacter-Hormaechei (paromita98/RECONSTRUCTION-OF-GENOME-SCALE-METABOLIC-MODEL), a genome-scale metabolic model of Enterobacter hormaechei. It holds 26 reactions and 1 gene.

- H2O + Lecithin <-> H+ + Carboxylic acid + 2-Lysolecithin in the cytosol. Phosphatidylcholine 2-acylhydrolase (EC 3.1.1.4), encoded by NZ_CP035385_1_196952_197818.
- H2O + Plasmenylethanolamine <-> H+ + Carboxylic acid + 1-Alkenylglycerophosphoethanolamine in the cytosol. Plasmenylethanolamine 2-acylhydrolase (EC 3.1.1.4), encoded by NZ_CP035385_1_196952_197818.
- H2O + 1-Radyl-2-acyl-sn-glycero-3-phosphocholine <-> H+ + Carboxylic acid + 1-Alkyl-sn-glycero-3-phosphocholine in the cytosol. Plasmanylcholine 2-acylhydrolase (EC 3.1.1.4), encoded by NZ_CP035385_1_196952_197818.
- H2O + Plasmenylcholine <-> H+ + Carboxylic acid + 1-Alkenylglycerophosphocholine in the cytosol. Plasmenylcholine 2-acylhydrolase (EC 3.1.1.4), encoded by NZ_CP035385_1_196952_197818.
- H2O + Plasmenylcholine <-> H+ + 1-Alkenylglycerophosphocholine + Alkanate in the cytosol. Plasmenylcholine 2-acylhydrolase (EC 3.1.1.4), encoded by NZ_CP035385_1_196952_197818.
- 1,2-Diacyl-sn-glycerol + Phospholipid <-> Triglyceride + Lysophospholipid in the cytosol. Phospholipid:1,2-diacyl-sn-glycerol O-acyltransferase (EC 2.3.1.158), no gene assigned.
- H2O + 1,2-didodecanoyl-sn-glycerol 3-phosphate -> 2 H+ + ddca + 1-dodecanoyl-sn-glycerol 3-phosphate in the cytosol. Phospholipase A2 (phosphatidate, n-C12:0) (periplasm) (EC 3.1.1.4), encoded by NZ_CP035385_1_196952_197818.
- H2O + 1,2-ditetradecanoyl-sn-glycerol 3-phosphate -> 2 H+ + Myristic acid + 1-tetradecanoyl-sn-glycerol 3-phosphate in the cytosol. Phospholipase A2 (phosphatidate, n-C14:0) (periplasm) (EC 3.1.1.4), encoded by NZ_CP035385_1_196952_197818.
- H2O + 1,2-ditetradec-7-enoyl-sn-glycerol 3-phosphate -> H+ + 1-tetradec-7-enoyl-sn-glycerol 3-phosphate + tetradecenoate in the cytosol. Phospholipase A2 (phosphatidate, n-C14:1) (periplasm) (EC 3.1.1.4), encoded by NZ_CP035385_1_196952_197818.
- H2O + 1,2-dihexadecanoyl-sn-glycerol 3-phosphate -> H+ + Palmitate + 1-hexadecanoyl-sn-glycerol 3-phosphate in the cytosol. Phospholipase A2 (phosphatidate, n-C16:0) (periplasm) (EC 3.1.1.4), encoded by NZ_CP035385_1_196952_197818.
- H2O + 1,2-dihexadec-9-enoyl-sn-glycerol 3-phosphate -> H+ + 1-hexadec-9-enoyl-sn-glycerol 3-phosphate + hexadecenoate in the cytosol. Phospholipase A2 (phosphatidate, n-C16:1) (periplasm) (EC 3.1.1.4), encoded by NZ_CP035385_1_196952_197818.
- H2O + 1,2-dioctadecanoyl-sn-glycerol 3-phosphate -> 2 H+ + 1-octadecanoyl-sn-glycerol 3-phosphate + ocdca in the cytosol. Phospholipase A2 (phosphatidate, n-C18:0) (periplasm) (EC 3.1.1.4), encoded by NZ_CP035385_1_196952_197818.
- H2O + 1,2-dioctadec-11-enoyl-sn-glycerol 3-phosphate -> H+ + 1-octadec-11-enoyl-sn-glycerol 3-phosphate + octadecenoate in the cytosol. Phospholipase A2 (phosphatidate, n-C18:1) (periplasm) (EC 3.1.1.4), encoded by NZ_CP035385_1_196952_197818.
- H2O + phosphatidylethanolamine didodecanoyl -> H+ + ddca + 1-Acyl-sn-glycero-3-phosphoethanolamine dodecanoyl in the cytosol. Phospholipase A2 (phosphatidylethanolamine, n-C12:0) (periplasm) (EC 3.1.1.4), encoded by NZ_CP035385_1_196952_197818.
- H2O + phosphatidylethanolamine ditetradecanoyl -> H+ + Myristic acid + 1-Acyl-sn-glycero-3-phosphoethanolamine tetradecanoyl in the cytosol. Phospholipase A2 (phosphatidylethanolamine, n-C14:0) (periplasm) (EC 3.1.1.4), encoded by NZ_CP035385_1_196952_197818.
- H2O + phosphatidylethanolamine ditetradec-7-enoyl -> H+ + tetradecenoate + 1-Acyl-sn-glycero-3-phosphoethanolamine tetradec-7-enoyl in the cytosol. Phospholipase A2 (phosphatidylethanolamine, n-C14:1) (periplasm) (EC 3.1.1.4), encoded by NZ_CP035385_1_196952_197818.
- H2O + phosphatidylethanolamine dihexadecanoyl -> H+ + Palmitate + 1-Acyl-sn-glycero-3-phosphoethanolamine hexadecanoyl in the cytosol. Phospholipase A2 (phosphatidylethanolamine, n-C16:0) (periplasm) (EC 3.1.1.4), encoded by NZ_CP035385_1_196952_197818.
- H2O + phosphatidylethanolamine dihexadec-9enoyl -> H+ + hexadecenoate + 1-Acyl-sn-glycero-3-phosphoethanolamine hexadec-9-enoyl in the cytosol. Phospholipase A2 (phosphatidylethanolamine, n-C16:1) (periplasm) (EC 3.1.1.4), encoded by NZ_CP035385_1_196952_197818.
- H2O + phosphatidylethanolamine dioctadec-11-enoyl -> H+ + octadecenoate + L-2-Lysophosphatidylethanolamine in the cytosol. Phospholipase A2 (phosphatidylethanolamine, n-C18:1) (periplasm) (EC 3.1.1.4), encoded by NZ_CP035385_1_196952_197818.
- H2O + Phosphatidylglycerol didodecanoyl -> H+ + ddca + 1-Acyl-sn-glycero-3-phosphoglycerol dodecanoyl in the cytosol. Phospholipase A2 (phosphatidylglycerol, n-C12:0) (periplasm) (EC 3.1.1.4), encoded by NZ_CP035385_1_196952_197818.
- H2O + Phosphatidylglycerol ditetradecanoyl -> H+ + Myristic acid + 1-Acyl-sn-glycero-3-phosphoglycerol tetradecanoyl in the cytosol. Phospholipase A2 (phosphatidylglycerol, n-C14:0) (periplasm) (EC 3.1.1.4), encoded by NZ_CP035385_1_196952_197818.
- H2O + Phosphatidylglycerol ditetradec-7-enoyl -> H+ + tetradecenoate + 1-Acyl-sn-glycero-3-phosphoglycerol tetradec-7-enoyl in the cytosol. Phospholipase A2 (phosphatidylglycerol, n-C14:1) (periplasm) (EC 3.1.1.4), encoded by NZ_CP035385_1_196952_197818.
- H2O + Phosphatidylglycerol dihexadecanoyl -> H+ + Palmitate + 1-Acyl-sn-glycero-3-phosphoglycerol hexadecanoyl in the cytosol. Phospholipase A2 (phosphatidylglycerol, n-C16:0) (periplasm) (EC 3.1.1.4), encoded by NZ_CP035385_1_196952_197818.
- H2O + Phosphatidylglycerol dihexadec-9-enoyl -> H+ + hexadecenoate + 1-Acyl-sn-glycero-3-phosphoglycerol hexadec-9-enoyl in the cytosol. Phospholipase A2 (phosphatidylglycerol, n-C16:1) (periplasm) (EC 3.1.1.4), encoded by NZ_CP035385_1_196952_197818.
- H2O + Phosphatidylglycerol dioctadecanoyl -> H+ + ocdca + 1-Acyl-sn-glycero-3-phosphoglycerol octadecanoyl in the cytosol. Phospholipase A2 (phosphatidylglycerol, n-C18:0) (periplasm) (EC 3.1.1.4), encoded by NZ_CP035385_1_196952_197818.
- H2O + Phosphatidylglycerol dioctadec-11-enoyl -> H+ + octadecenoate + 1-Acyl-sn-glycero-3-phosphoglycerol octadec-11-enoyl in the cytosol. Phospholipase A2 (phosphatidylglycerol, n-C18:1) (periplasm) (EC 3.1.1.4), encoded by NZ_CP035385_1_196952_197818.